One subsystem of Path2Models BMID000000140208, a genome-scale metabolic model of Yersinia pseudotuberculosis serotype O:3 (strain YPIII): 26 reactions and 16 genes.
The model assigns no subsystems; reactions are grouped by the KEGG pathway of their KEGG reaction, so a group may be only a fragment of its pathway. Arrows are two-way because the pipeline did not curate directions.

1. 5,10-Methylenetetrahydrofolate:dUMP C-methyltransferase, EC 2.1.1.45
   (6R)-5,10-methylenetetrahydrofolate + dUMP <-> dTMP + dihydrofolate(2-)  (intracellular)
   Genes: YPK_1036

2. 5,6,7,8-tetrahydrofolate:NAD+ oxidoreductase, EC 1.5.1.3
   H(+) + NADH(2-) + dihydrofolate(2-) <-> (6S)-5,6,7,8-tetrahydrofolate + NAD(+)  (intracellular)
   Genes: YPK_3578

3. dihydrofolate:NAD+ oxidoreductase, EC 1.5.1.3
   H(+) + NADH(2-) + folate <-> dihydrofolate(2-) + NAD(+)  (intracellular)
   Genes: YPK_3578

4. 5,6,7,8-tetrahydrofolate:NADP+ oxidoreductase, EC 1.5.1.3
   H(+) + dihydrofolate(2-) + NADPH <-> NADP(+) + (6S)-5,6,7,8-tetrahydrofolate  (intracellular)
   Genes: YPK_3578

5. dihydrofolate:NADP+ oxidoreductase, EC 1.5.1.3
   H(+) + NADPH + folate <-> dihydrofolate(2-) + NADP(+)  (intracellular)
   Genes: YPK_3578

6. 5-methyltetrahydrofolate:NADP+ oxidoreductase, EC 1.5.1.20, 1.7.99.5
   H(+) + (6R)-5,10-methylenetetrahydrofolate + NADPH <-> 5-methyltetrahydrofolate(2-) + NADP(+)  (intracellular)
   Genes: YPK_3884 or YPK_4093

7. 5-Methyltetrahydrofolate:L-homocysteine S-methyltransferase, EC 2.1.1.13, 2.1.1.14
   L-methionine zwitterion + (6S)-5,6,7,8-tetrahydrofolate <-> homocysteine zwitterion + 5-methyltetrahydrofolate(2-)  (intracellular)
   Genes: YPK_0368 or YPK_3952

8. 5-methyltetrahydrofolate:NAD+ oxidoreductase, EC 1.5.1.20
   H(+) + NADH(2-) + (6R)-5,10-methylenetetrahydrofolate <-> 5-methyltetrahydrofolate(2-) + NAD(+)  (intracellular)
   Genes: YPK_3884 or YPK_4093

9. 5-methyltetrahydrofolate:ferredoxin oxidoreductase, EC 1.5.7.1
   2 H(+) + 2 reduced ferredoxin + (6R)-5,10-methylenetetrahydrofolate <-> 2 oxidized ferredoxin + 5-methyltetrahydrofolate(2-)  (intracellular)
   Genes: YPK_3884 or YPK_4093

10. 5,6,7,8-tetrahydrofolate:NAD+ oxidoreductase, EC 1.5.1.3
   2 H(+) + 2 NADH(2-) + folate <-> (6S)-5,6,7,8-tetrahydrofolate + 2 NAD(+)  (intracellular)
   Genes: YPK_3578

11. 5,10-methylenetetrahydrofolate:NAD+ oxidoreductase, EC 1.5.1.15, 1.5.1.5
   (6R)-5,10-methylenetetrahydrofolate + NAD(+) <-> NADH(2-) + (6R)-5,10-methenyltetrahydrofolate  (intracellular)
   Genes: YPK_3150

12. R04326, EC 2.1.2.2
   H2O + N(1)-(5-phospho-D-ribosyl)glycinamide(1-) + (6R)-5,10-methenyltetrahydrofolate <-> 2 H(+) + N(2)-formyl-N(1)-(5-phospho-D-ribosyl)glycinamide(2-) + (6S)-5,6,7,8-tetrahydrofolate  (intracellular)
   Genes: YPK_1350 or YPK_2447

13. 10-Formyltetrahydrofolate:5'-phosphoribosylglycinamide formyltransferase, EC 2.1.2.2
   H(+) + N(2)-formyl-N(1)-(5-phospho-D-ribosyl)glycinamide(2-) + (6S)-5,6,7,8-tetrahydrofolate <-> 10-formyltetrahydrofolate(2-) + N(1)-(5-phospho-D-ribosyl)glycinamide(1-)  (intracellular)
   Genes: YPK_1350 or YPK_2447 or YPK_0357

14. 10-Formyltetrahydrofolate:5'-phosphoribosyl-5-amino-4-imidazolecarboxamide formyltransferase, EC 2.1.2.3
   10-formyltetrahydrofolate(2-) + 5-amino-1-(5-phospho-D-ribosyl)imidazole-4-carboxamide(2-) <-> 5-formamido-1-(5-phospho-D-ribosyl)imidazole-4-carboxamide(2-) + (6S)-5,6,7,8-tetrahydrofolate  (intracellular)
   Genes: YPK_0357 or YPK_1350 or YPK_2447

15. 5,10-Methylenetetrahydrofolate:glycine hydroxymethyltransferase, EC 2.1.2.1
   (6R)-5,10-methylenetetrahydrofolate + H2O + glycine <-> L-serine + (6S)-5,6,7,8-tetrahydrofolate  (intracellular)
   Genes: YPK_1265 or YPK_0867

16. S-aminomethyldihydrolipoylprotein:(6S)-tetrahydrofolate aminomethyltransferase (ammonia-forming), EC 2.1.2.10
   NH4(+) + dihydrolipoylprotein + (6R)-5,10-methylenetetrahydrofolate <-> (6S)-5,6,7,8-tetrahydrofolate + S(8)-aminomethyldihydrolipoylprotein  (intracellular)
   Genes: YPK_0867 or YPK_1265

17. 10-Formyltetrahydrofolate amidohydrolase, EC 3.5.1.10
   H2O + 10-formyltetrahydrofolate(2-) <-> H(+) + formate + (6S)-5,6,7,8-tetrahydrofolate  (intracellular)
   Genes: YPK_2080

18. Formate:tetrahydrofolate ligase (ADP-forming), EC 3.5.4.9, 6.3.4.3
   ATP + formate + (6S)-5,6,7,8-tetrahydrofolate <-> 10-formyltetrahydrofolate(2-) + ADP + phosphate  (intracellular)
   Genes: YPK_0357 or YPK_1350 or YPK_2447

19. 5,10-Methenyltetrahydrofolate 5-hydrolase (decyclizing), EC 3.5.4.9, 6.3.4.3
   H2O + (6R)-5,10-methenyltetrahydrofolate <-> H(+) + 10-formyltetrahydrofolate(2-)  (intracellular)
   Genes: YPK_3150

20. 10-Formyltetrahydrofolate:L-methionyl-tRNA N-formyltransferase, EC 2.1.2.9
   (6S)-5,6,7,8-tetrahydrofolate + N-formylmethionyl-tRNA(fMet) <-> 10-formyltetrahydrofolate(2-) + Met-tRNA(Met)  (intracellular)
   Genes: YPK_0315

21. 5,6,7,8-tetrahydrofolate:NADP+ oxidoreductase, EC 1.5.1.3
   2 H(+) + 2 NADPH + folate <-> 2 NADP(+) + (6S)-5,6,7,8-tetrahydrofolate  (intracellular)
   Genes: YPK_3578

22. 5,10-methylenetetrahydrofolate:NADP+ oxidoreductase, EC 1.5.1.5
   (6R)-5,10-methylenetetrahydrofolate + NADP(+) <-> (6R)-5,10-methenyltetrahydrofolate + NADPH  (intracellular)
   Genes: YPK_3150

23. 5-Formyltetrahydrofolate cyclo-ligase (ADP-forming), EC 6.3.3.2
   H(+) + ATP + 5-Formyltetrahydrofolate <-> H(+) + (6R)-5,10-methenyltetrahydrofolate + ADP + phosphate  (intracellular)
   Genes: YPK_0860

24. S-Aminomethyldihydrolipoylprotein:(6S)-tetrahydrofolate aminomethyltransferase (ammonia-forming), EC 2.1.2.10
   H2O + (6R)-5,10-methenyltetrahydrofolate <-> H(+) + 5-Formyltetrahydrofolate  (intracellular)
   Genes: YPK_0867

25. 5-Formiminotetrahydrofolate:L-glutamate N-formiminotransferase, EC 2.1.2.5, 4.3.1.4
   L-glutamate + 5-formimidoyltetrahydrofolate(2-) <-> N-formimidoyl-L-glutamate(1-) + (6S)-5,6,7,8-tetrahydrofolate  (intracellular)
   Genes: YPK_2223

26. 5,10-Methylenetetrahydrofolate:D-alanine 2-hydroxymethyltransferase, EC 2.1.2.7
   D-alanine zwitterion + (6R)-5,10-methylenetetrahydrofolate + H2O <-> 2-methylserine zwitterion + (6S)-5,6,7,8-tetrahydrofolate  (intracellular)
   Genes: YPK_0867 or YPK_1265

Subsystem: One carbon pool by folate